Fatty acid activation in an organism or community that the file does not name
Subsystem of P1_B4 (Mvgnu/glyclact), a genome-scale metabolic model of an organism or community that the file does not name. It holds 3 reactions and 4 genes.
The model file names no subsystems; reactions are grouped by the subsystem or pathway that their identifiers have in BiGG, VMH, KEGG or MetaCyc, so a group may be only a fragment of its pathway.

1. Fatty acid  CoA ligase  hexadecanoate, EC 6.2.1.3
   ATP + Coenzyme A + Hexadecanoate (n-C16:0) -> AMP + Palmitoyl-CoA (n-C16:0CoA) + Diphosphate  (cytosol)
   Genes: PKLBCIOL_02360 or PKLBCIOL_02609 or PKLBCIOL_02782 or PKLBCIOL_02986

2. Fatty acid  CoA ligase  hexadecenoate
   ATP + Coenzyme A + Hexadecenoate (n-C16:1) -> AMP + Hexadecenoyl-CoA (n-C16:1CoA) + Diphosphate  (cytosol)
   Genes: PKLBCIOL_02360 or PKLBCIOL_02609 or PKLBCIOL_02782 or PKLBCIOL_02986

3. Fatty acid  CoA ligase  octadecenoate
   ATP + Coenzyme A + Octadecenoate (n-C18:1) -> AMP + Octadecenoyl-CoA (n-C18:1CoA) + Diphosphate  (cytosol)
   Genes: PKLBCIOL_02360 or PKLBCIOL_02609 or PKLBCIOL_02782 or PKLBCIOL_02986